A KEGG organism pathway
Organism: Novosphingobium sp. THN1 (Prokaryotes > Bacteria > Alphaproteobacteria > Novosphingobium)
Derived from the reference map by orthology, which does not show that the pathway is active here.
Only part of this genome's gene assignments is listed here.

Genes:
* petA (C7W88_03560): ubiquinol-cytochrome c reductase iron-sulfur subunit [K00411; EC 7.1.1.8]
* C7W88_11775: decarboxylase [K01581; EC 4.1.1.17]

This pathway is Efferocytosis - Novosphingobium sp. THN1.
KEGG pathway not04148
Class: Cellular Processes > Transport and catabolism
